One subsystem of 1380767.3 (emmamglass/Bacterial_Pathogens_GENRE_Database), a genome-scale metabolic model of Campylobacter jejuni subsp. jejuni 00-2426: 3 reactions and 4 genes.
The model file names no subsystems; reactions are grouped by the subsystem or pathway that their identifiers have in BiGG, VMH, KEGG or MetaCyc, so a group may be only a fragment of its pathway.
The model names genes by KEGG entries, such as cjej:N564_00777. These are probably homologs, not this organism's own genes.

- L-Alanine <-> D-Alanine in the cytosol. ALAR (EC 5.1.1.1), encoded by cje:Cj0905c.
- 2 D-Alanine + ATP -> Ala-Ala + ADP + Phosphate + H+ in the cytosol. ALAALAr (EC 6.3.2.4), encoded by cjej:N564_00777.
- (Ribitol phosphate)n + ATP + D-Alanine <-> O-D-Alanyl-poly(ribitol phosphate) + PPi + AMP + H+ in the cytosol. D-Alanine:poly(ribitol phosphate) ligase (AMP-forming) (EC 6.1.1.13), encoded by cjb:BN148_1307 or cff:CFF8240_1464.

Genes: cjej:N564_00777, cjb:BN148_1307, cff:CFF8240_1464, cje:Cj0905c

Subsystem: D-Alanine metabolism